Glycine and Serine Metabolism in an organism or community that the file does not name
Subsystem of B_clarus (behzadk/ParaGEM), a genome-scale metabolic model of an organism or community that the file does not name. It holds 10 reactions and 10 genes.
The model file names no subsystems; reactions are grouped by the subsystem or pathway that their identifiers have in BiGG, VMH, KEGG or MetaCyc, so a group may be only a fragment of its pathway.

- NADP+ + D-Serine ⇌ 2-Aminomalonate semialdehyde + H+ + NADPH in the cytosol. D-serine dehydrogenase, encoded by EGF54988_1.
- NADP+ + L-Serine ⇌ 2-Aminomalonate semialdehyde + H+ + NADPH in the cytosol. L-serine dehydrogenase (EC 1.1.1.276), encoded by EGF54988_1.
- ATP + (R)-Glycerate → D-Glycerate 2-phosphate + ADP + H+ in the cytosol. Glycerate kinase (EC 2.7.1.31), encoded by EGF53222_1.
- 3-Phospho-D-glycerate + NAD+ → 3-Phosphohydroxypyruvate + H+ + NADH in the cytosol. Phosphoglycerate dehydrogenase (EC 1.1.1.95), encoded by EGF53230_1.
- 3-Phosphohydroxypyruvate + L-Glutamate → 2-Oxoglutarate + O-Phospho-L-serine in the cytosol. Phosphoserine transaminase (EC 2.6.1.52), encoded by EGF53231_1.
- H2O + O-Phospho-L-serine → Phosphate + L-Serine in the cytosol. Phosphoserine phosphatase (L-serine) (EC 3.1.3.3), encoded by EGF54009_1.
- L-Serine + 5,6,7,8-Tetrahydrofolate ⇌ Glycine + H2O + 5,10-Methylenetetrahydrofolate in the cytosol. Glycine hydroxymethyltransferase, reversible (EC 2.1.2.1), encoded by EGF54085_1.
- Acetyl-CoA + Glycine ⇌ L-2-Amino-3-oxobutanoate + CoA in the cytosol. Glycine C-acetyltransferase (EC 2.3.1.37), encoded by EGF52272_1 or EGF53991_1.
- L-Serine → Ammonium + Pyruvate in the cytosol. L-serine deaminase (EC 4.3.1.19), encoded by EGF53051_1 or EGF54656_1.
- D-Serine → Ammonium + Pyruvate in the cytosol. D-serine deaminase (EC 4.3.1.18), encoded by EGF53051_1.